One subsystem of KBase model GCF_000020005.1, a genome-scale metabolic model of Natranaerobius thermophilus JW/NM-WN-LF: 5 reactions and 5 genes.
The model file names no subsystems; reactions are grouped by the subsystem or pathway that their identifiers have in BiGG, VMH, KEGG or MetaCyc, so a group may be only a fragment of its pathway.

1. NADH dehydrogenase (menaquinone-8 & 0 protons), EC 1.6.5.3
   NADH + H+ + Menaquinone 8 → NAD + Menaquinol 8  (cytosol)
   Genes: NTHER_RS02275

2. quinone reductase, EC 1.6.5.2, 1.6.5.3
   NADH + H+ + 2-Demethylmenaquinone 8 → NAD + 2-Demethylmenaquinol 8  (cytosol)
   Genes: NTHER_RS02275

3. NADH dehydrogenase (demethylmenaquinone-8 & 2.8 protons), EC 1.6.5.3
   NADH [cytosol] + 3.8 H+ [cytosol] + 2-Demethylmenaquinone 8 [cytosol] ⇌ NAD [cytosol] + 2.8 H+ [extracellular space] + 2-Demethylmenaquinol 8 [cytosol]
   Genes: NTHER_RS12995

4. NADH dehydrogenase (menaquinone-8 & 2 protons), EC 1.6.5.3
   NADH [cytosol] + 3 H+ [cytosol] + Menaquinone 8 [cytosol] → NAD [cytosol] + 2 H+ [extracellular space] + Menaquinol 8 [cytosol]
   Genes: NTHER_RS12995

5. formate dehydrogenase (quinone-8: 2 protons), EC 1.2.2.1
   Formate [cytosol] + 3 H+ [cytosol] + Ubiquinone-8 [cytosol] → CO2 [cytosol] + 2 H+ [extracellular space] + Ubiquinol-8 [cytosol]
   Genes: NTHER_RS13085 and NTHER_RS13080 and NTHER_RS13090

Subsystem: Oxidative Phosphorylation